One subsystem of Model Exported from COBRA Toolbox (emilpaulitz/PCM), a genome-scale metabolic model of an organism or community that the file does not name: 1231 reactions and 67 genes (part 3 of 46).

- O2, oxygen + Reduced ferredoxin + 0.00779213 prot_G00015 + 0.00908125 prot_G00019 + 0.0145033 prot_G00082 + 0.00905254 prot_G00140 + 0.0133628 prot_G00189 + 0.0101651 prot_G00275 + 0.0110078 prot_G00433 + 0.00900086 prot_G00580 + 0.0137037 prot_G01061 + 0.0110085 prot_G01484 + 0.0496691 prot_G01653 + 0.0500043 prot_G01688 + 0.00296727 prot_P56768 + 0.00359532 prot_P56769 + 0.00648722 prot_P62090 -> Oxidized ferredoxin + Superoxide in the chloroplast. Mehler reaction, oxygen reduction from PSI (EC 1.97.1.12), encoded by ATSah_0_CG10650 and ATSah_0_CG10680 and ATSah_0_1G12040 and ATSah_0_1G17180 and ATSah_0_1G37070 and ATSah_0_1G37990 and ATSah_0_1G47530 and ATSah_0_1G50100 and ATSah_0_2G21460 and ATSah_0_2G46910 and ATSah_0_4G20600 and ATSah_0_5G62160 and AtCg00510 and AtCg00630 and AtCg01060.
- Oxidized ferredoxin + Photon + Reduced plastocyanin + 0.00779213 prot_G00015 + 0.00908125 prot_G00019 + 0.0145033 prot_G00082 + 0.00905254 prot_G00140 + 0.0133628 prot_G00189 + 0.0101651 prot_G00275 + 0.0110078 prot_G00433 + 0.00900086 prot_G00580 + 0.0137037 prot_G01061 + 0.0110085 prot_G01484 + 0.0496691 prot_G01653 + 0.0500043 prot_G01688 + 0.00296727 prot_P56768 + 0.00359532 prot_P56769 + 0.00648722 prot_P62090 -> Reduced ferredoxin + Oxidized plastocyanin in the chloroplast. photosystem I (EC 1.97.1.12), encoded by ATSah_0_CG10650 and ATSah_0_CG10680 and ATSah_0_1G12040 and ATSah_0_1G17180 and ATSah_0_1G37070 and ATSah_0_1G37990 and ATSah_0_1G47530 and ATSah_0_1G50100 and ATSah_0_2G21460 and ATSah_0_2G46910 and ATSah_0_4G20600 and ATSah_0_5G62160 and AtCg00510 and AtCg00630 and AtCg01060.
- O2, oxygen + Reduced ferredoxin + 0.00779213 prot_G00015 + 0.00908125 prot_G00019 + 0.0145033 prot_G00082 + 0.00905254 prot_G00140 + 0.0133628 prot_G00189 + 0.0101651 prot_G00275 + 0.0110078 prot_G00433 + 0.00900086 prot_G00580 + 0.0137037 prot_G01061 + 0.0110085 prot_G01484 + 0.0500043 prot_G01580 + 0.0496691 prot_G01676 + 0.00296727 prot_P56768 + 0.00359532 prot_P56769 + 0.00648722 prot_P62090 -> Oxidized ferredoxin + Superoxide in the chloroplast. Mehler reaction, oxygen reduction from PSI (EC 1.97.1.12), encoded by ATSah_0_CG10640 and ATSah_0_CG10690 and ATSah_0_1G12040 and ATSah_0_1G17180 and ATSah_0_1G37070 and ATSah_0_1G37990 and ATSah_0_1G47530 and ATSah_0_1G50100 and ATSah_0_2G21460 and ATSah_0_2G46910 and ATSah_0_4G20600 and ATSah_0_5G62160 and AtCg00510 and AtCg00630 and AtCg01060.
- Oxidized ferredoxin + Photon + Reduced plastocyanin + 0.00779213 prot_G00015 + 0.00908125 prot_G00019 + 0.0145033 prot_G00082 + 0.00905254 prot_G00140 + 0.0133628 prot_G00189 + 0.0101651 prot_G00275 + 0.0110078 prot_G00433 + 0.00900086 prot_G00580 + 0.0137037 prot_G01061 + 0.0110085 prot_G01484 + 0.0500043 prot_G01580 + 0.0496691 prot_G01676 + 0.00296727 prot_P56768 + 0.00359532 prot_P56769 + 0.00648722 prot_P62090 -> Reduced ferredoxin + Oxidized plastocyanin in the chloroplast. photosystem I (EC 1.97.1.12), encoded by ATSah_0_CG10640 and ATSah_0_CG10690 and ATSah_0_1G12040 and ATSah_0_1G17180 and ATSah_0_1G37070 and ATSah_0_1G37990 and ATSah_0_1G47530 and ATSah_0_1G50100 and ATSah_0_2G21460 and ATSah_0_2G46910 and ATSah_0_4G20600 and ATSah_0_5G62160 and AtCg00510 and AtCg00630 and AtCg01060.
- O2, oxygen + Reduced ferredoxin + 0.00779213 prot_G00015 + 0.00908125 prot_G00019 + 0.0145033 prot_G00082 + 0.00905254 prot_G00140 + 0.0133628 prot_G00189 + 0.0101651 prot_G00275 + 0.0110078 prot_G00433 + 0.00900086 prot_G00580 + 0.0137037 prot_G01061 + 0.0110085 prot_G01484 + 0.0496691 prot_G01676 + 0.0500043 prot_G01688 + 0.00296727 prot_P56768 + 0.00359532 prot_P56769 + 0.00648722 prot_P62090 -> Oxidized ferredoxin + Superoxide in the chloroplast. Mehler reaction, oxygen reduction from PSI (EC 1.97.1.12), encoded by ATSah_0_CG10640 and ATSah_0_CG10650 and ATSah_0_1G12040 and ATSah_0_1G17180 and ATSah_0_1G37070 and ATSah_0_1G37990 and ATSah_0_1G47530 and ATSah_0_1G50100 and ATSah_0_2G21460 and ATSah_0_2G46910 and ATSah_0_4G20600 and ATSah_0_5G62160 and AtCg00510 and AtCg00630 and AtCg01060.
- Oxidized ferredoxin + Photon + Reduced plastocyanin + 0.00779213 prot_G00015 + 0.00908125 prot_G00019 + 0.0145033 prot_G00082 + 0.00905254 prot_G00140 + 0.0133628 prot_G00189 + 0.0101651 prot_G00275 + 0.0110078 prot_G00433 + 0.00900086 prot_G00580 + 0.0137037 prot_G01061 + 0.0110085 prot_G01484 + 0.0496691 prot_G01676 + 0.0500043 prot_G01688 + 0.00296727 prot_P56768 + 0.00359532 prot_P56769 + 0.00648722 prot_P62090 -> Reduced ferredoxin + Oxidized plastocyanin in the chloroplast. photosystem I (EC 1.97.1.12), encoded by ATSah_0_CG10640 and ATSah_0_CG10650 and ATSah_0_1G12040 and ATSah_0_1G17180 and ATSah_0_1G37070 and ATSah_0_1G37990 and ATSah_0_1G47530 and ATSah_0_1G50100 and ATSah_0_2G21460 and ATSah_0_2G46910 and ATSah_0_4G20600 and ATSah_0_5G62160 and AtCg00510 and AtCg00630 and AtCg01060.
- O2, oxygen + Reduced ferredoxin + 0.00779213 prot_G00015 + 0.00908125 prot_G00019 + 0.0145033 prot_G00082 + 0.00905254 prot_G00140 + 0.0133628 prot_G00189 + 0.0101651 prot_G00275 + 0.0110078 prot_G00433 + 0.00900086 prot_G00580 + 0.0137037 prot_G01061 + 0.0110085 prot_G01484 + 0.0496691 prot_G01653 + 0.0500043 prot_G01687 + 0.00296727 prot_P56768 + 0.00359532 prot_P56769 + 0.00648722 prot_P62090 -> Oxidized ferredoxin + Superoxide in the chloroplast. Mehler reaction, oxygen reduction from PSI (EC 1.97.1.12), encoded by ATSah_0_CG10590 and ATSah_0_CG10680 and ATSah_0_1G12040 and ATSah_0_1G17180 and ATSah_0_1G37070 and ATSah_0_1G37990 and ATSah_0_1G47530 and ATSah_0_1G50100 and ATSah_0_2G21460 and ATSah_0_2G46910 and ATSah_0_4G20600 and ATSah_0_5G62160 and AtCg00510 and AtCg00630 and AtCg01060.
- Oxidized ferredoxin + Photon + Reduced plastocyanin + 0.00779213 prot_G00015 + 0.00908125 prot_G00019 + 0.0145033 prot_G00082 + 0.00905254 prot_G00140 + 0.0133628 prot_G00189 + 0.0101651 prot_G00275 + 0.0110078 prot_G00433 + 0.00900086 prot_G00580 + 0.0137037 prot_G01061 + 0.0110085 prot_G01484 + 0.0496691 prot_G01653 + 0.0500043 prot_G01687 + 0.00296727 prot_P56768 + 0.00359532 prot_P56769 + 0.00648722 prot_P62090 -> Reduced ferredoxin + Oxidized plastocyanin in the chloroplast. photosystem I (EC 1.97.1.12), encoded by ATSah_0_CG10590 and ATSah_0_CG10680 and ATSah_0_1G12040 and ATSah_0_1G17180 and ATSah_0_1G37070 and ATSah_0_1G37990 and ATSah_0_1G47530 and ATSah_0_1G50100 and ATSah_0_2G21460 and ATSah_0_2G46910 and ATSah_0_4G20600 and ATSah_0_5G62160 and AtCg00510 and AtCg00630 and AtCg01060.
- O2, oxygen + Reduced ferredoxin + 0.00779213 prot_G00015 + 0.00908125 prot_G00019 + 0.0145033 prot_G00082 + 0.00905254 prot_G00140 + 0.0133628 prot_G00189 + 0.0101651 prot_G00275 + 0.0110078 prot_G00433 + 0.00900086 prot_G00580 + 0.0137037 prot_G01061 + 0.0110085 prot_G01484 + 0.0500043 prot_G01580 + 0.0496691 prot_G01728 + 0.00296727 prot_P56768 + 0.00359532 prot_P56769 + 0.00648722 prot_P62090 -> Oxidized ferredoxin + Superoxide in the chloroplast. Mehler reaction, oxygen reduction from PSI (EC 1.97.1.12), encoded by ATSah_0_CG10580 and ATSah_0_CG10690 and ATSah_0_1G12040 and ATSah_0_1G17180 and ATSah_0_1G37070 and ATSah_0_1G37990 and ATSah_0_1G47530 and ATSah_0_1G50100 and ATSah_0_2G21460 and ATSah_0_2G46910 and ATSah_0_4G20600 and ATSah_0_5G62160 and AtCg00510 and AtCg00630 and AtCg01060.
- Oxidized ferredoxin + Photon + Reduced plastocyanin + 0.00779213 prot_G00015 + 0.00908125 prot_G00019 + 0.0145033 prot_G00082 + 0.00905254 prot_G00140 + 0.0133628 prot_G00189 + 0.0101651 prot_G00275 + 0.0110078 prot_G00433 + 0.00900086 prot_G00580 + 0.0137037 prot_G01061 + 0.0110085 prot_G01484 + 0.0500043 prot_G01580 + 0.0496691 prot_G01728 + 0.00296727 prot_P56768 + 0.00359532 prot_P56769 + 0.00648722 prot_P62090 -> Reduced ferredoxin + Oxidized plastocyanin in the chloroplast. photosystem I (EC 1.97.1.12), encoded by ATSah_0_CG10580 and ATSah_0_CG10690 and ATSah_0_1G12040 and ATSah_0_1G17180 and ATSah_0_1G37070 and ATSah_0_1G37990 and ATSah_0_1G47530 and ATSah_0_1G50100 and ATSah_0_2G21460 and ATSah_0_2G46910 and ATSah_0_4G20600 and ATSah_0_5G62160 and AtCg00510 and AtCg00630 and AtCg01060.
- O2, oxygen + Reduced ferredoxin + 0.00779213 prot_G00015 + 0.00908125 prot_G00019 + 0.0145033 prot_G00082 + 0.00905254 prot_G00140 + 0.0133628 prot_G00189 + 0.0101651 prot_G00275 + 0.0110078 prot_G00433 + 0.00900086 prot_G00580 + 0.0137037 prot_G01061 + 0.0110085 prot_G01484 + 0.0496691 prot_G01676 + 0.0500043 prot_G01687 + 0.00296727 prot_P56768 + 0.00359532 prot_P56769 + 0.00648722 prot_P62090 -> Oxidized ferredoxin + Superoxide in the chloroplast. Mehler reaction, oxygen reduction from PSI (EC 1.97.1.12), encoded by ATSah_0_CG10590 and ATSah_0_CG10640 and ATSah_0_1G12040 and ATSah_0_1G17180 and ATSah_0_1G37070 and ATSah_0_1G37990 and ATSah_0_1G47530 and ATSah_0_1G50100 and ATSah_0_2G21460 and ATSah_0_2G46910 and ATSah_0_4G20600 and ATSah_0_5G62160 and AtCg00510 and AtCg00630 and AtCg01060.
- Oxidized ferredoxin + Photon + Reduced plastocyanin + 0.00779213 prot_G00015 + 0.00908125 prot_G00019 + 0.0145033 prot_G00082 + 0.00905254 prot_G00140 + 0.0133628 prot_G00189 + 0.0101651 prot_G00275 + 0.0110078 prot_G00433 + 0.00900086 prot_G00580 + 0.0137037 prot_G01061 + 0.0110085 prot_G01484 + 0.0496691 prot_G01676 + 0.0500043 prot_G01687 + 0.00296727 prot_P56768 + 0.00359532 prot_P56769 + 0.00648722 prot_P62090 -> Reduced ferredoxin + Oxidized plastocyanin in the chloroplast. photosystem I (EC 1.97.1.12), encoded by ATSah_0_CG10590 and ATSah_0_CG10640 and ATSah_0_1G12040 and ATSah_0_1G17180 and ATSah_0_1G37070 and ATSah_0_1G37990 and ATSah_0_1G47530 and ATSah_0_1G50100 and ATSah_0_2G21460 and ATSah_0_2G46910 and ATSah_0_4G20600 and ATSah_0_5G62160 and AtCg00510 and AtCg00630 and AtCg01060.
- O2, oxygen + Reduced ferredoxin + 0.00779213 prot_G00015 + 0.00908125 prot_G00019 + 0.0145033 prot_G00082 + 0.00905254 prot_G00140 + 0.0133628 prot_G00189 + 0.0101651 prot_G00275 + 0.0110078 prot_G00433 + 0.00900086 prot_G00580 + 0.0137037 prot_G01061 + 0.0110085 prot_G01484 + 0.0500043 prot_G01688 + 0.0496691 prot_G01728 + 0.00296727 prot_P56768 + 0.00359532 prot_P56769 + 0.00648722 prot_P62090 -> Oxidized ferredoxin + Superoxide in the chloroplast. Mehler reaction, oxygen reduction from PSI (EC 1.97.1.12), encoded by ATSah_0_CG10580 and ATSah_0_CG10650 and ATSah_0_1G12040 and ATSah_0_1G17180 and ATSah_0_1G37070 and ATSah_0_1G37990 and ATSah_0_1G47530 and ATSah_0_1G50100 and ATSah_0_2G21460 and ATSah_0_2G46910 and ATSah_0_4G20600 and ATSah_0_5G62160 and AtCg00510 and AtCg00630 and AtCg01060.
- Oxidized ferredoxin + Photon + Reduced plastocyanin + 0.00779213 prot_G00015 + 0.00908125 prot_G00019 + 0.0145033 prot_G00082 + 0.00905254 prot_G00140 + 0.0133628 prot_G00189 + 0.0101651 prot_G00275 + 0.0110078 prot_G00433 + 0.00900086 prot_G00580 + 0.0137037 prot_G01061 + 0.0110085 prot_G01484 + 0.0500043 prot_G01688 + 0.0496691 prot_G01728 + 0.00296727 prot_P56768 + 0.00359532 prot_P56769 + 0.00648722 prot_P62090 -> Reduced ferredoxin + Oxidized plastocyanin in the chloroplast. photosystem I (EC 1.97.1.12), encoded by ATSah_0_CG10580 and ATSah_0_CG10650 and ATSah_0_1G12040 and ATSah_0_1G17180 and ATSah_0_1G37070 and ATSah_0_1G37990 and ATSah_0_1G47530 and ATSah_0_1G50100 and ATSah_0_2G21460 and ATSah_0_2G46910 and ATSah_0_4G20600 and ATSah_0_5G62160 and AtCg00510 and AtCg00630 and AtCg01060.
- O2, oxygen + Reduced ferredoxin + 0.00779213 prot_G00015 + 0.00908125 prot_G00019 + 0.0145033 prot_G00082 + 0.00905254 prot_G00140 + 0.0133628 prot_G00189 + 0.0101651 prot_G00275 + 0.0110078 prot_G00433 + 0.00900086 prot_G00580 + 0.0137037 prot_G01061 + 0.0110085 prot_G01484 + 0.0496691 prot_G01653 + 0.0500043 prot_G01671 + 0.00296727 prot_P56768 + 0.00359532 prot_P56769 + 0.00648722 prot_P62090 -> Oxidized ferredoxin + Superoxide in the chloroplast. Mehler reaction, oxygen reduction from PSI (EC 1.97.1.12), encoded by ATSah_0_CG10510 and ATSah_0_CG10680 and ATSah_0_1G12040 and ATSah_0_1G17180 and ATSah_0_1G37070 and ATSah_0_1G37990 and ATSah_0_1G47530 and ATSah_0_1G50100 and ATSah_0_2G21460 and ATSah_0_2G46910 and ATSah_0_4G20600 and ATSah_0_5G62160 and AtCg00510 and AtCg00630 and AtCg01060.
- Oxidized ferredoxin + Photon + Reduced plastocyanin + 0.00779213 prot_G00015 + 0.00908125 prot_G00019 + 0.0145033 prot_G00082 + 0.00905254 prot_G00140 + 0.0133628 prot_G00189 + 0.0101651 prot_G00275 + 0.0110078 prot_G00433 + 0.00900086 prot_G00580 + 0.0137037 prot_G01061 + 0.0110085 prot_G01484 + 0.0496691 prot_G01653 + 0.0500043 prot_G01671 + 0.00296727 prot_P56768 + 0.00359532 prot_P56769 + 0.00648722 prot_P62090 -> Reduced ferredoxin + Oxidized plastocyanin in the chloroplast. photosystem I (EC 1.97.1.12), encoded by ATSah_0_CG10510 and ATSah_0_CG10680 and ATSah_0_1G12040 and ATSah_0_1G17180 and ATSah_0_1G37070 and ATSah_0_1G37990 and ATSah_0_1G47530 and ATSah_0_1G50100 and ATSah_0_2G21460 and ATSah_0_2G46910 and ATSah_0_4G20600 and ATSah_0_5G62160 and AtCg00510 and AtCg00630 and AtCg01060.
- O2, oxygen + Reduced ferredoxin + 0.00779213 prot_G00015 + 0.00908125 prot_G00019 + 0.0145033 prot_G00082 + 0.00905254 prot_G00140 + 0.0133628 prot_G00189 + 0.0101651 prot_G00275 + 0.0110078 prot_G00433 + 0.00900086 prot_G00580 + 0.0137037 prot_G01061 + 0.0110085 prot_G01484 + 0.0496691 prot_G01578 + 0.0500043 prot_G01580 + 0.00296727 prot_P56768 + 0.00359532 prot_P56769 + 0.00648722 prot_P62090 -> Oxidized ferredoxin + Superoxide in the chloroplast. Mehler reaction, oxygen reduction from PSI (EC 1.97.1.12), encoded by ATSah_0_CG10500 and ATSah_0_CG10690 and ATSah_0_1G12040 and ATSah_0_1G17180 and ATSah_0_1G37070 and ATSah_0_1G37990 and ATSah_0_1G47530 and ATSah_0_1G50100 and ATSah_0_2G21460 and ATSah_0_2G46910 and ATSah_0_4G20600 and ATSah_0_5G62160 and AtCg00510 and AtCg00630 and AtCg01060.
- Oxidized ferredoxin + Photon + Reduced plastocyanin + 0.00779213 prot_G00015 + 0.00908125 prot_G00019 + 0.0145033 prot_G00082 + 0.00905254 prot_G00140 + 0.0133628 prot_G00189 + 0.0101651 prot_G00275 + 0.0110078 prot_G00433 + 0.00900086 prot_G00580 + 0.0137037 prot_G01061 + 0.0110085 prot_G01484 + 0.0496691 prot_G01578 + 0.0500043 prot_G01580 + 0.00296727 prot_P56768 + 0.00359532 prot_P56769 + 0.00648722 prot_P62090 -> Reduced ferredoxin + Oxidized plastocyanin in the chloroplast. photosystem I (EC 1.97.1.12), encoded by ATSah_0_CG10500 and ATSah_0_CG10690 and ATSah_0_1G12040 and ATSah_0_1G17180 and ATSah_0_1G37070 and ATSah_0_1G37990 and ATSah_0_1G47530 and ATSah_0_1G50100 and ATSah_0_2G21460 and ATSah_0_2G46910 and ATSah_0_4G20600 and ATSah_0_5G62160 and AtCg00510 and AtCg00630 and AtCg01060.
- O2, oxygen + Reduced ferredoxin + 0.00779213 prot_G00015 + 0.0145033 prot_G00082 + 0.00905254 prot_G00140 + 0.0101651 prot_G00275 + 0.0110078 prot_G00433 + 0.00904034 prot_G00725 + 0.0137037 prot_G01061 + 0.00888745 prot_G01092 + 0.01352 prot_G01126 + 0.0110085 prot_G01484 + 0.0496691 prot_G01578 + 0.0500043 prot_G01671 + 0.00296727 prot_P56768 + 0.00359532 prot_P56769 + 0.00648722 prot_P62090 -> Oxidized ferredoxin + Superoxide in the chloroplast. Mehler reaction, oxygen reduction from PSI (EC 1.97.1.12), encoded by ATSah_0_CG10500 and ATSah_0_CG10510 and ATSah_0_1G17180 and ATSah_0_1G37070 and ATSah_0_1G37990 and ATSah_0_1G50100 and ATSah_0_2G46910 and ATSah_0_3G25290 and ATSah_0_4G13720 and ATSah_0_4G20600 and ATSah_0_4G37200 and ATSah_0_5G62160 and AtCg00510 and AtCg00630 and AtCg01060.
- Oxidized ferredoxin + Photon + Reduced plastocyanin + 0.00779213 prot_G00015 + 0.0145033 prot_G00082 + 0.00905254 prot_G00140 + 0.0101651 prot_G00275 + 0.0110078 prot_G00433 + 0.00904034 prot_G00725 + 0.0137037 prot_G01061 + 0.00888745 prot_G01092 + 0.01352 prot_G01126 + 0.0110085 prot_G01484 + 0.0496691 prot_G01578 + 0.0500043 prot_G01671 + 0.00296727 prot_P56768 + 0.00359532 prot_P56769 + 0.00648722 prot_P62090 -> Reduced ferredoxin + Oxidized plastocyanin in the chloroplast. photosystem I (EC 1.97.1.12), encoded by ATSah_0_CG10500 and ATSah_0_CG10510 and ATSah_0_1G17180 and ATSah_0_1G37070 and ATSah_0_1G37990 and ATSah_0_1G50100 and ATSah_0_2G46910 and ATSah_0_3G25290 and ATSah_0_4G13720 and ATSah_0_4G20600 and ATSah_0_4G37200 and ATSah_0_5G62160 and AtCg00510 and AtCg00630 and AtCg01060.
- O2, oxygen + Reduced ferredoxin + 0.00779213 prot_G00015 + 0.00908125 prot_G00019 + 0.0145033 prot_G00082 + 0.00905254 prot_G00140 + 0.0133628 prot_G00189 + 0.0101651 prot_G00275 + 0.0110078 prot_G00433 + 0.00900086 prot_G00580 + 0.0137037 prot_G01061 + 0.0110085 prot_G01484 + 0.0500043 prot_G01687 + 0.0496691 prot_G01728 + 0.00296727 prot_P56768 + 0.00359532 prot_P56769 + 0.00648722 prot_P62090 -> Oxidized ferredoxin + Superoxide in the chloroplast. Mehler reaction, oxygen reduction from PSI (EC 1.97.1.12), encoded by ATSah_0_CG10580 and ATSah_0_CG10590 and ATSah_0_1G12040 and ATSah_0_1G17180 and ATSah_0_1G37070 and ATSah_0_1G37990 and ATSah_0_1G47530 and ATSah_0_1G50100 and ATSah_0_2G21460 and ATSah_0_2G46910 and ATSah_0_4G20600 and ATSah_0_5G62160 and AtCg00510 and AtCg00630 and AtCg01060.
- Oxidized ferredoxin + Photon + Reduced plastocyanin + 0.00779213 prot_G00015 + 0.00908125 prot_G00019 + 0.0145033 prot_G00082 + 0.00905254 prot_G00140 + 0.0133628 prot_G00189 + 0.0101651 prot_G00275 + 0.0110078 prot_G00433 + 0.00900086 prot_G00580 + 0.0137037 prot_G01061 + 0.0110085 prot_G01484 + 0.0500043 prot_G01687 + 0.0496691 prot_G01728 + 0.00296727 prot_P56768 + 0.00359532 prot_P56769 + 0.00648722 prot_P62090 -> Reduced ferredoxin + Oxidized plastocyanin in the chloroplast. photosystem I (EC 1.97.1.12), encoded by ATSah_0_CG10580 and ATSah_0_CG10590 and ATSah_0_1G12040 and ATSah_0_1G17180 and ATSah_0_1G37070 and ATSah_0_1G37990 and ATSah_0_1G47530 and ATSah_0_1G50100 and ATSah_0_2G21460 and ATSah_0_2G46910 and ATSah_0_4G20600 and ATSah_0_5G62160 and AtCg00510 and AtCg00630 and AtCg01060.
- O2, oxygen + Reduced ferredoxin + 0.00779213 prot_G00015 + 0.00908125 prot_G00019 + 0.0145033 prot_G00082 + 0.00905254 prot_G00140 + 0.0133628 prot_G00189 + 0.0101651 prot_G00275 + 0.0110078 prot_G00433 + 0.00900086 prot_G00580 + 0.0137037 prot_G01061 + 0.0110085 prot_G01484 + 0.0500043 prot_G01671 + 0.0496691 prot_G01676 + 0.00296727 prot_P56768 + 0.00359532 prot_P56769 + 0.00648722 prot_P62090 -> Oxidized ferredoxin + Superoxide in the chloroplast. Mehler reaction, oxygen reduction from PSI (EC 1.97.1.12), encoded by ATSah_0_CG10510 and ATSah_0_CG10640 and ATSah_0_1G12040 and ATSah_0_1G17180 and ATSah_0_1G37070 and ATSah_0_1G37990 and ATSah_0_1G47530 and ATSah_0_1G50100 and ATSah_0_2G21460 and ATSah_0_2G46910 and ATSah_0_4G20600 and ATSah_0_5G62160 and AtCg00510 and AtCg00630 and AtCg01060.
- Oxidized ferredoxin + Photon + Reduced plastocyanin + 0.00779213 prot_G00015 + 0.00908125 prot_G00019 + 0.0145033 prot_G00082 + 0.00905254 prot_G00140 + 0.0133628 prot_G00189 + 0.0101651 prot_G00275 + 0.0110078 prot_G00433 + 0.00900086 prot_G00580 + 0.0137037 prot_G01061 + 0.0110085 prot_G01484 + 0.0500043 prot_G01671 + 0.0496691 prot_G01676 + 0.00296727 prot_P56768 + 0.00359532 prot_P56769 + 0.00648722 prot_P62090 -> Reduced ferredoxin + Oxidized plastocyanin in the chloroplast. photosystem I (EC 1.97.1.12), encoded by ATSah_0_CG10510 and ATSah_0_CG10640 and ATSah_0_1G12040 and ATSah_0_1G17180 and ATSah_0_1G37070 and ATSah_0_1G37990 and ATSah_0_1G47530 and ATSah_0_1G50100 and ATSah_0_2G21460 and ATSah_0_2G46910 and ATSah_0_4G20600 and ATSah_0_5G62160 and AtCg00510 and AtCg00630 and AtCg01060.
- O2, oxygen + Reduced ferredoxin + 0.00779213 prot_G00015 + 0.00908125 prot_G00019 + 0.0145033 prot_G00082 + 0.00905254 prot_G00140 + 0.0133628 prot_G00189 + 0.0101651 prot_G00275 + 0.0110078 prot_G00433 + 0.00900086 prot_G00580 + 0.0137037 prot_G01061 + 0.0110085 prot_G01484 + 0.0496691 prot_G01578 + 0.0500043 prot_G01688 + 0.00296727 prot_P56768 + 0.00359532 prot_P56769 + 0.00648722 prot_P62090 -> Oxidized ferredoxin + Superoxide in the chloroplast. Mehler reaction, oxygen reduction from PSI (EC 1.97.1.12), encoded by ATSah_0_CG10500 and ATSah_0_CG10650 and ATSah_0_1G12040 and ATSah_0_1G17180 and ATSah_0_1G37070 and ATSah_0_1G37990 and ATSah_0_1G47530 and ATSah_0_1G50100 and ATSah_0_2G21460 and ATSah_0_2G46910 and ATSah_0_4G20600 and ATSah_0_5G62160 and AtCg00510 and AtCg00630 and AtCg01060.
- Oxidized ferredoxin + Photon + Reduced plastocyanin + 0.00779213 prot_G00015 + 0.00908125 prot_G00019 + 0.0145033 prot_G00082 + 0.00905254 prot_G00140 + 0.0133628 prot_G00189 + 0.0101651 prot_G00275 + 0.0110078 prot_G00433 + 0.00900086 prot_G00580 + 0.0137037 prot_G01061 + 0.0110085 prot_G01484 + 0.0496691 prot_G01578 + 0.0500043 prot_G01688 + 0.00296727 prot_P56768 + 0.00359532 prot_P56769 + 0.00648722 prot_P62090 -> Reduced ferredoxin + Oxidized plastocyanin in the chloroplast. photosystem I (EC 1.97.1.12), encoded by ATSah_0_CG10500 and ATSah_0_CG10650 and ATSah_0_1G12040 and ATSah_0_1G17180 and ATSah_0_1G37070 and ATSah_0_1G37990 and ATSah_0_1G47530 and ATSah_0_1G50100 and ATSah_0_2G21460 and ATSah_0_2G46910 and ATSah_0_4G20600 and ATSah_0_5G62160 and AtCg00510 and AtCg00630 and AtCg01060.
- O2, oxygen + Reduced ferredoxin + 0.00779213 prot_G00015 + 0.00908125 prot_G00019 + 0.0145033 prot_G00082 + 0.00905254 prot_G00140 + 0.0133628 prot_G00189 + 0.0101651 prot_G00275 + 0.0110078 prot_G00433 + 0.00900086 prot_G00580 + 0.0137037 prot_G01061 + 0.0110085 prot_G01484 + 0.0500043 prot_G01671 + 0.0496691 prot_G01728 + 0.00296727 prot_P56768 + 0.00359532 prot_P56769 + 0.00648722 prot_P62090 -> Oxidized ferredoxin + Superoxide in the chloroplast. Mehler reaction, oxygen reduction from PSI (EC 1.97.1.12), encoded by ATSah_0_CG10510 and ATSah_0_CG10580 and ATSah_0_1G12040 and ATSah_0_1G17180 and ATSah_0_1G37070 and ATSah_0_1G37990 and ATSah_0_1G47530 and ATSah_0_1G50100 and ATSah_0_2G21460 and ATSah_0_2G46910 and ATSah_0_4G20600 and ATSah_0_5G62160 and AtCg00510 and AtCg00630 and AtCg01060.
- Oxidized ferredoxin + Photon + Reduced plastocyanin + 0.00779213 prot_G00015 + 0.00908125 prot_G00019 + 0.0145033 prot_G00082 + 0.00905254 prot_G00140 + 0.0133628 prot_G00189 + 0.0101651 prot_G00275 + 0.0110078 prot_G00433 + 0.00900086 prot_G00580 + 0.0137037 prot_G01061 + 0.0110085 prot_G01484 + 0.0500043 prot_G01671 + 0.0496691 prot_G01728 + 0.00296727 prot_P56768 + 0.00359532 prot_P56769 + 0.00648722 prot_P62090 -> Reduced ferredoxin + Oxidized plastocyanin in the chloroplast. photosystem I (EC 1.97.1.12), encoded by ATSah_0_CG10510 and ATSah_0_CG10580 and ATSah_0_1G12040 and ATSah_0_1G17180 and ATSah_0_1G37070 and ATSah_0_1G37990 and ATSah_0_1G47530 and ATSah_0_1G50100 and ATSah_0_2G21460 and ATSah_0_2G46910 and ATSah_0_4G20600 and ATSah_0_5G62160 and AtCg00510 and AtCg00630 and AtCg01060.
- O2, oxygen + Reduced ferredoxin + 0.00779213 prot_G00015 + 0.00908125 prot_G00019 + 0.0145033 prot_G00082 + 0.00905254 prot_G00140 + 0.0133628 prot_G00189 + 0.0101651 prot_G00275 + 0.0110078 prot_G00433 + 0.00900086 prot_G00580 + 0.0137037 prot_G01061 + 0.0110085 prot_G01484 + 0.0496691 prot_G01578 + 0.0500043 prot_G01687 + 0.00296727 prot_P56768 + 0.00359532 prot_P56769 + 0.00648722 prot_P62090 -> Oxidized ferredoxin + Superoxide in the chloroplast. Mehler reaction, oxygen reduction from PSI (EC 1.97.1.12), encoded by ATSah_0_CG10500 and ATSah_0_CG10590 and ATSah_0_1G12040 and ATSah_0_1G17180 and ATSah_0_1G37070 and ATSah_0_1G37990 and ATSah_0_1G47530 and ATSah_0_1G50100 and ATSah_0_2G21460 and ATSah_0_2G46910 and ATSah_0_4G20600 and ATSah_0_5G62160 and AtCg00510 and AtCg00630 and AtCg01060.
- Oxidized ferredoxin + Photon + Reduced plastocyanin + 0.00779213 prot_G00015 + 0.00908125 prot_G00019 + 0.0145033 prot_G00082 + 0.00905254 prot_G00140 + 0.0133628 prot_G00189 + 0.0101651 prot_G00275 + 0.0110078 prot_G00433 + 0.00900086 prot_G00580 + 0.0137037 prot_G01061 + 0.0110085 prot_G01484 + 0.0496691 prot_G01578 + 0.0500043 prot_G01687 + 0.00296727 prot_P56768 + 0.00359532 prot_P56769 + 0.00648722 prot_P62090 -> Reduced ferredoxin + Oxidized plastocyanin in the chloroplast. photosystem I (EC 1.97.1.12), encoded by ATSah_0_CG10500 and ATSah_0_CG10590 and ATSah_0_1G12040 and ATSah_0_1G17180 and ATSah_0_1G37070 and ATSah_0_1G37990 and ATSah_0_1G47530 and ATSah_0_1G50100 and ATSah_0_2G21460 and ATSah_0_2G46910 and ATSah_0_4G20600 and ATSah_0_5G62160 and AtCg00510 and AtCg00630 and AtCg01060.
- O2, oxygen + Reduced ferredoxin + 0.00779213 prot_G00015 + 0.00908125 prot_G00019 + 0.0145033 prot_G00082 + 0.00905254 prot_G00140 + 0.0133628 prot_G00189 + 0.0101651 prot_G00275 + 0.0110078 prot_G00433 + 0.00900086 prot_G00580 + 0.0137037 prot_G01061 + 0.0110085 prot_G01484 + 0.0496691 prot_G01578 + 0.0500043 prot_G01671 + 0.00296727 prot_P56768 + 0.00359532 prot_P56769 + 0.00648722 prot_P62090 -> Oxidized ferredoxin + Superoxide in the chloroplast. Mehler reaction, oxygen reduction from PSI (EC 1.97.1.12), encoded by ATSah_0_CG10500 and ATSah_0_CG10510 and ATSah_0_1G12040 and ATSah_0_1G17180 and ATSah_0_1G37070 and ATSah_0_1G37990 and ATSah_0_1G47530 and ATSah_0_1G50100 and ATSah_0_2G21460 and ATSah_0_2G46910 and ATSah_0_4G20600 and ATSah_0_5G62160 and AtCg00510 and AtCg00630 and AtCg01060.
- Oxidized ferredoxin + Photon + Reduced plastocyanin + 0.00779213 prot_G00015 + 0.00908125 prot_G00019 + 0.0145033 prot_G00082 + 0.00905254 prot_G00140 + 0.0133628 prot_G00189 + 0.0101651 prot_G00275 + 0.0110078 prot_G00433 + 0.00900086 prot_G00580 + 0.0137037 prot_G01061 + 0.0110085 prot_G01484 + 0.0496691 prot_G01578 + 0.0500043 prot_G01671 + 0.00296727 prot_P56768 + 0.00359532 prot_P56769 + 0.00648722 prot_P62090 -> Reduced ferredoxin + Oxidized plastocyanin in the chloroplast. photosystem I (EC 1.97.1.12), encoded by ATSah_0_CG10500 and ATSah_0_CG10510 and ATSah_0_1G12040 and ATSah_0_1G17180 and ATSah_0_1G37070 and ATSah_0_1G37990 and ATSah_0_1G47530 and ATSah_0_1G50100 and ATSah_0_2G21460 and ATSah_0_2G46910 and ATSah_0_4G20600 and ATSah_0_5G62160 and AtCg00510 and AtCg00630 and AtCg01060.
- O2, oxygen + Reduced ferredoxin + 0.00779213 prot_G00015 + 0.00908125 prot_G00019 + 0.0145033 prot_G00082 + 0.00905254 prot_G00140 + 0.0133628 prot_G00189 + 0.0101651 prot_G00275 + 0.0110078 prot_G00433 + 0.00900086 prot_G00580 + 0.0137037 prot_G01061 + 0.0110085 prot_G01484 + 0.0500043 prot_G01580 + 0.0261082 prot_G01590 + 0.00296727 prot_P56768 + 0.00359532 prot_P56769 + 0.00648722 prot_P62090 -> Oxidized ferredoxin + Superoxide in the chloroplast. Mehler reaction, oxygen reduction from PSI (EC 1.97.1.12), encoded by ATSah_0_CG10220 and ATSah_0_CG10690 and ATSah_0_1G12040 and ATSah_0_1G17180 and ATSah_0_1G37070 and ATSah_0_1G37990 and ATSah_0_1G47530 and ATSah_0_1G50100 and ATSah_0_2G21460 and ATSah_0_2G46910 and ATSah_0_4G20600 and ATSah_0_5G62160 and AtCg00510 and AtCg00630 and AtCg01060.
- Oxidized ferredoxin + Photon + Reduced plastocyanin + 0.00779213 prot_G00015 + 0.00908125 prot_G00019 + 0.0145033 prot_G00082 + 0.00905254 prot_G00140 + 0.0133628 prot_G00189 + 0.0101651 prot_G00275 + 0.0110078 prot_G00433 + 0.00900086 prot_G00580 + 0.0137037 prot_G01061 + 0.0110085 prot_G01484 + 0.0500043 prot_G01580 + 0.0261082 prot_G01590 + 0.00296727 prot_P56768 + 0.00359532 prot_P56769 + 0.00648722 prot_P62090 -> Reduced ferredoxin + Oxidized plastocyanin in the chloroplast. photosystem I (EC 1.97.1.12), encoded by ATSah_0_CG10220 and ATSah_0_CG10690 and ATSah_0_1G12040 and ATSah_0_1G17180 and ATSah_0_1G37070 and ATSah_0_1G37990 and ATSah_0_1G47530 and ATSah_0_1G50100 and ATSah_0_2G21460 and ATSah_0_2G46910 and ATSah_0_4G20600 and ATSah_0_5G62160 and AtCg00510 and AtCg00630 and AtCg01060.
- O2, oxygen + Reduced ferredoxin + 0.00779213 prot_G00015 + 0.00908125 prot_G00019 + 0.0145033 prot_G00082 + 0.00905254 prot_G00140 + 0.0133628 prot_G00189 + 0.0101651 prot_G00275 + 0.0110078 prot_G00433 + 0.00900086 prot_G00580 + 0.0137037 prot_G01061 + 0.0110085 prot_G01484 + 0.0261082 prot_G01590 + 0.0500043 prot_G01688 + 0.00296727 prot_P56768 + 0.00359532 prot_P56769 + 0.00648722 prot_P62090 -> Oxidized ferredoxin + Superoxide in the chloroplast. Mehler reaction, oxygen reduction from PSI (EC 1.97.1.12), encoded by ATSah_0_CG10220 and ATSah_0_CG10650 and ATSah_0_1G12040 and ATSah_0_1G17180 and ATSah_0_1G37070 and ATSah_0_1G37990 and ATSah_0_1G47530 and ATSah_0_1G50100 and ATSah_0_2G21460 and ATSah_0_2G46910 and ATSah_0_4G20600 and ATSah_0_5G62160 and AtCg00510 and AtCg00630 and AtCg01060.
- Oxidized ferredoxin + Photon + Reduced plastocyanin + 0.00779213 prot_G00015 + 0.00908125 prot_G00019 + 0.0145033 prot_G00082 + 0.00905254 prot_G00140 + 0.0133628 prot_G00189 + 0.0101651 prot_G00275 + 0.0110078 prot_G00433 + 0.00900086 prot_G00580 + 0.0137037 prot_G01061 + 0.0110085 prot_G01484 + 0.0261082 prot_G01590 + 0.0500043 prot_G01688 + 0.00296727 prot_P56768 + 0.00359532 prot_P56769 + 0.00648722 prot_P62090 -> Reduced ferredoxin + Oxidized plastocyanin in the chloroplast. photosystem I (EC 1.97.1.12), encoded by ATSah_0_CG10220 and ATSah_0_CG10650 and ATSah_0_1G12040 and ATSah_0_1G17180 and ATSah_0_1G37070 and ATSah_0_1G37990 and ATSah_0_1G47530 and ATSah_0_1G50100 and ATSah_0_2G21460 and ATSah_0_2G46910 and ATSah_0_4G20600 and ATSah_0_5G62160 and AtCg00510 and AtCg00630 and AtCg01060.
- O2, oxygen + Reduced ferredoxin + 0.00779213 prot_G00015 + 0.00908125 prot_G00019 + 0.0145033 prot_G00082 + 0.00905254 prot_G00140 + 0.0133628 prot_G00189 + 0.0101651 prot_G00275 + 0.0110078 prot_G00433 + 0.00900086 prot_G00580 + 0.0137037 prot_G01061 + 0.0110085 prot_G01484 + 0.0261082 prot_G01590 + 0.0500043 prot_G01687 + 0.00296727 prot_P56768 + 0.00359532 prot_P56769 + 0.00648722 prot_P62090 -> Oxidized ferredoxin + Superoxide in the chloroplast. Mehler reaction, oxygen reduction from PSI (EC 1.97.1.12), encoded by ATSah_0_CG10220 and ATSah_0_CG10590 and ATSah_0_1G12040 and ATSah_0_1G17180 and ATSah_0_1G37070 and ATSah_0_1G37990 and ATSah_0_1G47530 and ATSah_0_1G50100 and ATSah_0_2G21460 and ATSah_0_2G46910 and ATSah_0_4G20600 and ATSah_0_5G62160 and AtCg00510 and AtCg00630 and AtCg01060.
- Oxidized ferredoxin + Photon + Reduced plastocyanin + 0.00779213 prot_G00015 + 0.00908125 prot_G00019 + 0.0145033 prot_G00082 + 0.00905254 prot_G00140 + 0.0133628 prot_G00189 + 0.0101651 prot_G00275 + 0.0110078 prot_G00433 + 0.00900086 prot_G00580 + 0.0137037 prot_G01061 + 0.0110085 prot_G01484 + 0.0261082 prot_G01590 + 0.0500043 prot_G01687 + 0.00296727 prot_P56768 + 0.00359532 prot_P56769 + 0.00648722 prot_P62090 -> Reduced ferredoxin + Oxidized plastocyanin in the chloroplast. photosystem I (EC 1.97.1.12), encoded by ATSah_0_CG10220 and ATSah_0_CG10590 and ATSah_0_1G12040 and ATSah_0_1G17180 and ATSah_0_1G37070 and ATSah_0_1G37990 and ATSah_0_1G47530 and ATSah_0_1G50100 and ATSah_0_2G21460 and ATSah_0_2G46910 and ATSah_0_4G20600 and ATSah_0_5G62160 and AtCg00510 and AtCg00630 and AtCg01060.
- O2, oxygen + Reduced ferredoxin + 0.00779213 prot_G00015 + 0.00908125 prot_G00019 + 0.0145033 prot_G00082 + 0.00905254 prot_G00140 + 0.0133628 prot_G00189 + 0.0101651 prot_G00275 + 0.0110078 prot_G00433 + 0.00900086 prot_G00580 + 0.0137037 prot_G01061 + 0.0110085 prot_G01484 + 0.0261082 prot_G01590 + 0.0500043 prot_G01671 + 0.00296727 prot_P56768 + 0.00359532 prot_P56769 + 0.00648722 prot_P62090 -> Oxidized ferredoxin + Superoxide in the chloroplast. Mehler reaction, oxygen reduction from PSI (EC 1.97.1.12), encoded by ATSah_0_CG10220 and ATSah_0_CG10510 and ATSah_0_1G12040 and ATSah_0_1G17180 and ATSah_0_1G37070 and ATSah_0_1G37990 and ATSah_0_1G47530 and ATSah_0_1G50100 and ATSah_0_2G21460 and ATSah_0_2G46910 and ATSah_0_4G20600 and ATSah_0_5G62160 and AtCg00510 and AtCg00630 and AtCg01060.
- Oxidized ferredoxin + Photon + Reduced plastocyanin + 0.00779213 prot_G00015 + 0.00908125 prot_G00019 + 0.0145033 prot_G00082 + 0.00905254 prot_G00140 + 0.0133628 prot_G00189 + 0.0101651 prot_G00275 + 0.0110078 prot_G00433 + 0.00900086 prot_G00580 + 0.0137037 prot_G01061 + 0.0110085 prot_G01484 + 0.0261082 prot_G01590 + 0.0500043 prot_G01671 + 0.00296727 prot_P56768 + 0.00359532 prot_P56769 + 0.00648722 prot_P62090 -> Reduced ferredoxin + Oxidized plastocyanin in the chloroplast. photosystem I (EC 1.97.1.12), encoded by ATSah_0_CG10220 and ATSah_0_CG10510 and ATSah_0_1G12040 and ATSah_0_1G17180 and ATSah_0_1G37070 and ATSah_0_1G37990 and ATSah_0_1G47530 and ATSah_0_1G50100 and ATSah_0_2G21460 and ATSah_0_2G46910 and ATSah_0_4G20600 and ATSah_0_5G62160 and AtCg00510 and AtCg00630 and AtCg01060.
- O2, oxygen + Reduced ferredoxin + 0.00779213 prot_G00015 + 0.0145033 prot_G00082 + 0.00905254 prot_G00140 + 0.0101651 prot_G00275 + 0.0110078 prot_G00433 + 0.00904034 prot_G00725 + 0.0137037 prot_G01061 + 0.00888745 prot_G01092 + 0.01352 prot_G01126 + 0.0110085 prot_G01484 + 0.0500043 prot_G01580 + 0.0261082 prot_G01590 + 0.00296727 prot_P56768 + 0.00359532 prot_P56769 + 0.00648722 prot_P62090 -> Oxidized ferredoxin + Superoxide in the chloroplast. Mehler reaction, oxygen reduction from PSI (EC 1.97.1.12), encoded by ATSah_0_CG10220 and ATSah_0_CG10690 and ATSah_0_1G17180 and ATSah_0_1G37070 and ATSah_0_1G37990 and ATSah_0_1G50100 and ATSah_0_2G46910 and ATSah_0_3G25290 and ATSah_0_4G13720 and ATSah_0_4G20600 and ATSah_0_4G37200 and ATSah_0_5G62160 and AtCg00510 and AtCg00630 and AtCg01060.
- Oxidized ferredoxin + Photon + Reduced plastocyanin + 0.00779213 prot_G00015 + 0.0145033 prot_G00082 + 0.00905254 prot_G00140 + 0.0101651 prot_G00275 + 0.0110078 prot_G00433 + 0.00904034 prot_G00725 + 0.0137037 prot_G01061 + 0.00888745 prot_G01092 + 0.01352 prot_G01126 + 0.0110085 prot_G01484 + 0.0500043 prot_G01580 + 0.0261082 prot_G01590 + 0.00296727 prot_P56768 + 0.00359532 prot_P56769 + 0.00648722 prot_P62090 -> Reduced ferredoxin + Oxidized plastocyanin in the chloroplast. photosystem I (EC 1.97.1.12), encoded by ATSah_0_CG10220 and ATSah_0_CG10690 and ATSah_0_1G17180 and ATSah_0_1G37070 and ATSah_0_1G37990 and ATSah_0_1G50100 and ATSah_0_2G46910 and ATSah_0_3G25290 and ATSah_0_4G13720 and ATSah_0_4G20600 and ATSah_0_4G37200 and ATSah_0_5G62160 and AtCg00510 and AtCg00630 and AtCg01060.
- O2, oxygen + Reduced ferredoxin + 0.00779213 prot_G00015 + 0.0145033 prot_G00082 + 0.00905254 prot_G00140 + 0.0101651 prot_G00275 + 0.0110078 prot_G00433 + 0.00904034 prot_G00725 + 0.0137037 prot_G01061 + 0.00888745 prot_G01092 + 0.01352 prot_G01126 + 0.0110085 prot_G01484 + 0.0500043 prot_G01580 + 0.0496691 prot_G01653 + 0.00296727 prot_P56768 + 0.00359532 prot_P56769 + 0.00648722 prot_P62090 -> Oxidized ferredoxin + Superoxide in the chloroplast. Mehler reaction, oxygen reduction from PSI (EC 1.97.1.12), encoded by ATSah_0_CG10680 and ATSah_0_CG10690 and ATSah_0_1G17180 and ATSah_0_1G37070 and ATSah_0_1G37990 and ATSah_0_1G50100 and ATSah_0_2G46910 and ATSah_0_3G25290 and ATSah_0_4G13720 and ATSah_0_4G20600 and ATSah_0_4G37200 and ATSah_0_5G62160 and AtCg00510 and AtCg00630 and AtCg01060.
- Oxidized ferredoxin + Photon + Reduced plastocyanin + 0.00779213 prot_G00015 + 0.0145033 prot_G00082 + 0.00905254 prot_G00140 + 0.0101651 prot_G00275 + 0.0110078 prot_G00433 + 0.00904034 prot_G00725 + 0.0137037 prot_G01061 + 0.00888745 prot_G01092 + 0.01352 prot_G01126 + 0.0110085 prot_G01484 + 0.0500043 prot_G01580 + 0.0496691 prot_G01653 + 0.00296727 prot_P56768 + 0.00359532 prot_P56769 + 0.00648722 prot_P62090 -> Reduced ferredoxin + Oxidized plastocyanin in the chloroplast. photosystem I (EC 1.97.1.12), encoded by ATSah_0_CG10680 and ATSah_0_CG10690 and ATSah_0_1G17180 and ATSah_0_1G37070 and ATSah_0_1G37990 and ATSah_0_1G50100 and ATSah_0_2G46910 and ATSah_0_3G25290 and ATSah_0_4G13720 and ATSah_0_4G20600 and ATSah_0_4G37200 and ATSah_0_5G62160 and AtCg00510 and AtCg00630 and AtCg01060.
- O2, oxygen + Reduced ferredoxin + 0.00779213 prot_G00015 + 0.0145033 prot_G00082 + 0.00905254 prot_G00140 + 0.0101651 prot_G00275 + 0.0110078 prot_G00433 + 0.00904034 prot_G00725 + 0.0137037 prot_G01061 + 0.00888745 prot_G01092 + 0.01352 prot_G01126 + 0.0110085 prot_G01484 + 0.0261082 prot_G01590 + 0.0500043 prot_G01688 + 0.00296727 prot_P56768 + 0.00359532 prot_P56769 + 0.00648722 prot_P62090 -> Oxidized ferredoxin + Superoxide in the chloroplast. Mehler reaction, oxygen reduction from PSI (EC 1.97.1.12), encoded by ATSah_0_CG10220 and ATSah_0_CG10650 and ATSah_0_1G17180 and ATSah_0_1G37070 and ATSah_0_1G37990 and ATSah_0_1G50100 and ATSah_0_2G46910 and ATSah_0_3G25290 and ATSah_0_4G13720 and ATSah_0_4G20600 and ATSah_0_4G37200 and ATSah_0_5G62160 and AtCg00510 and AtCg00630 and AtCg01060.
- Oxidized ferredoxin + Photon + Reduced plastocyanin + 0.00779213 prot_G00015 + 0.0145033 prot_G00082 + 0.00905254 prot_G00140 + 0.0101651 prot_G00275 + 0.0110078 prot_G00433 + 0.00904034 prot_G00725 + 0.0137037 prot_G01061 + 0.00888745 prot_G01092 + 0.01352 prot_G01126 + 0.0110085 prot_G01484 + 0.0261082 prot_G01590 + 0.0500043 prot_G01688 + 0.00296727 prot_P56768 + 0.00359532 prot_P56769 + 0.00648722 prot_P62090 -> Reduced ferredoxin + Oxidized plastocyanin in the chloroplast. photosystem I (EC 1.97.1.12), encoded by ATSah_0_CG10220 and ATSah_0_CG10650 and ATSah_0_1G17180 and ATSah_0_1G37070 and ATSah_0_1G37990 and ATSah_0_1G50100 and ATSah_0_2G46910 and ATSah_0_3G25290 and ATSah_0_4G13720 and ATSah_0_4G20600 and ATSah_0_4G37200 and ATSah_0_5G62160 and AtCg00510 and AtCg00630 and AtCg01060.
- O2, oxygen + Reduced ferredoxin + 0.00779213 prot_G00015 + 0.0145033 prot_G00082 + 0.00905254 prot_G00140 + 0.0101651 prot_G00275 + 0.0110078 prot_G00433 + 0.00904034 prot_G00725 + 0.0137037 prot_G01061 + 0.00888745 prot_G01092 + 0.01352 prot_G01126 + 0.0110085 prot_G01484 + 0.0261082 prot_G01590 + 0.0500043 prot_G01687 + 0.00296727 prot_P56768 + 0.00359532 prot_P56769 + 0.00648722 prot_P62090 -> Oxidized ferredoxin + Superoxide in the chloroplast. Mehler reaction, oxygen reduction from PSI (EC 1.97.1.12), encoded by ATSah_0_CG10220 and ATSah_0_CG10590 and ATSah_0_1G17180 and ATSah_0_1G37070 and ATSah_0_1G37990 and ATSah_0_1G50100 and ATSah_0_2G46910 and ATSah_0_3G25290 and ATSah_0_4G13720 and ATSah_0_4G20600 and ATSah_0_4G37200 and ATSah_0_5G62160 and AtCg00510 and AtCg00630 and AtCg01060.

Subsystem: Water-water cycle